Phenylalanine, tyrosine and tryptophan biosynthesis in Carnobacterium maltaromaticum LMA28
Subsystem of Path2Models BMID000000142391, a genome-scale metabolic model of Carnobacterium maltaromaticum LMA28. It holds 22 reactions and 17 genes.
The model assigns no subsystems; reactions are grouped by the KEGG pathway of their KEGG reaction, so a group may be only a fragment of its pathway. Arrows are two-way because the pipeline did not curate directions.

1. L-serine hydro-lyase [adding 1-C-(indol-3-yl)glycerol 3-phosphate; L-tryptophan and glyceraldehyde-3-phosphate-forming] (MNXR5139_i), EC 4.2.1.20
   H2O + D-glyceraldehyde 3-phosphate + L-tryptophan zwitterion <=> L-serine + (1S,2R)-1-C-(indol-3-yl)glycerol 3-phosphate(2-)  (intracellular)
   Genes: BN424_1761 or BN424_1762

2. (1S,2R)-1-C-(indol-3-yl)glycerol 3-phosphate D-glyceraldehyde-3-phosphate-lyase (MNXR5141_i), EC 4.1.2.8, 4.2.1.20
   indole + D-glyceraldehyde 3-phosphate <=> (1S,2R)-1-C-(indol-3-yl)glycerol 3-phosphate(2-)  (intracellular)
   Genes: BN424_1761

3. 1-(2-Carboxyphenylamino)-1-deoxy-D-ribulose-5-phosphate carboxy-lyase(cyclizing) (MNXR3091_i), EC 4.1.1.48
   H(+) + 1-(2-carboxylatophenylamino)-1-deoxy-D-ribulose 5-phosphate(3-) <=> CO(2) + H2O + (1S,2R)-1-C-(indol-3-yl)glycerol 3-phosphate(2-)  (intracellular)
   Genes: BN424_1764

4. prephenate hydro-lyase (decarboxylating; phenylpyruvate-forming) (MNXR4404_i), EC 1.3.1.12, 4.2.1.51, 4.2.1.91
   H(+) + prephenate <=> CO(2) + H2O + keto-phenylpyruvate  (intracellular)
   Genes: BN424_264

5. L-arogenate hydro-lyase (decarboxylating; L-phenylalanine-forming) (MNXR8552_i), EC 4.2.1.51, 4.2.1.91
   H(+) + L-arogenate(1-) <=> CO(2) + H2O + L-phenylalanine  (intracellular)
   Genes: BN424_264

6. Prephenate:NAD+ oxidoreductase(decarboxylating) (MNXR4402_i), EC 1.3.1.12, 1.3.1.43, 1.3.1.52
   prephenate + NAD(+) <=> NADH(2-) + CO(2) + 3-(4-hydroxyphenyl)pyruvate  (intracellular)
   Genes: BN424_261

7. Prephenate:NADP+ oxidoreductase(decarboxylating) (MNXR4403_i), EC 1.3.1.13, 1.3.1.43
   CO(2) + 3-(4-hydroxyphenyl)pyruvate + NADPH <=> NADP(+) + prephenate  (intracellular)
   Genes: BN424_261

8. Shikimate:NADP+ 3-oxidoreductase (MNXR55917_i), EC 1.1.1.25, 1.1.1.282
   H(+) + NADPH + 3-Dehydroshikimate <=> NADP(+) + shikimate  (intracellular)
   Genes: BN424_3055

9. ATP:shikimate 3-phosphotransferase (MNXR4842_i), EC 2.7.1.71
   H(+) + 3-phosphoshikimate + ADP <=> ATP + shikimate  (intracellular)
   Genes: BN424_263

10. Shikimate:pyrroloquinoline-quinone 3-oxidoreductase (MNXR59365_i), EC 1.1.5.8, 1.1.99.25
   3-Dehydroshikimate + pyrroloquinoline quinol(3-) <=> pyrroloquinoline quinone + shikimate  (intracellular)
   Genes: BN424_3055

11. shikimate:NAD+ 3-oxidoreductase (MNXR56274_i), EC 1.1.1.-, 1.1.1.25, 1.1.1.282
   H(+) + NADH(2-) + 3-Dehydroshikimate <=> shikimate + NAD(+)  (intracellular)
   Genes: BN424_3055

12. Chorismate pyruvatemutase (MNXR1159_i), EC 5.4.99.5
   chorismate(2-) <=> prephenate  (intracellular)
   Genes: BN424_282

13. L-serine hydro-lyase (adding indole; L-tryptophan-forming) (MNXR5140_i), EC 4.2.1.122, 4.2.1.20
   H2O + L-tryptophan zwitterion <=> indole + L-serine  (intracellular)
   Genes: BN424_1762 or BN424_1761

14. Phosphoenolpyruvate:D-erythrose-4-phosphate C-(1-carboxyvinyl)transferase (phosphate hydrolysing, 2-carboxy-2-oxoethyl-forming) (MNXR1486_i), EC 2.5.1.54, 4.1.2.15
   H2O + D-erythrose 4-phosphate(2-) + phosphoenolpyruvate <=> 7-phospho-2-dehydro-3-deoxy-D-arabino-heptonate + phosphate  (intracellular)
   Genes: BN424_258

15. 2-Dehydro-3-deoxy-D-arabino-heptonate 7-phosphate phosphate-lyase (cyclyzing) (MNXR1594_i), EC 4.2.3.4, 4.6.1.3
   (-)-3-dehydroquinate + phosphate <=> 7-phospho-2-dehydro-3-deoxy-D-arabino-heptonate  (intracellular)
   Genes: BN424_259

16. N-(5-Phospho-D-ribosyl)anthranilate:pyrophosphate phosphoribosyl-transferase (MNXR55047_i), EC 2.4.2.18
   anthranilate + 5-phosphoribosyl diphosphate <=> diphosphate(3-) + N-(5-phosphonato-beta-D-ribosyl)anthranilate  (intracellular)
   Genes: BN424_1765

17. N-(5-Phospho-beta-D-ribosyl)anthranilate ketol-isomerase (MNXR4422_i), EC 5.3.1.24
   N-(5-phosphonato-beta-D-ribosyl)anthranilate <=> 1-(2-carboxylatophenylamino)-1-deoxy-D-ribulose 5-phosphate(3-)  (intracellular)
   Genes: BN424_1763

18. chorismate pyruvate-lyase (amino-accepting; anthranilate-forming) (MNXR729_i), EC 4.1.3.27
   H(+) + anthranilate + H2O + pyruvate <=> NH4(+) + chorismate(2-)  (intracellular)
   Genes: BN424_1766 or BN424_1767

19. 5-O-(1-Carboxyvinyl)-3-phosphoshikimate phosphate-lyase (chorismate-forming) (MNXR1160_i), EC 4.2.3.5
   chorismate(2-) + phosphate <=> 5-O-(1-carboxylatovinyl)-3-phosphonatoshikimate  (intracellular)
   Genes: BN424_260

20. Phosphoenolpyruvate:3-phosphoshikimate 5-O-(1-carboxyvinyl)-transferase (MNXR4464_i), EC 2.5.1.19
   3-phosphoshikimate + phosphoenolpyruvate <=> 5-O-(1-carboxylatovinyl)-3-phosphonatoshikimate + phosphate  (intracellular)
   Genes: BN424_262

21. Chorismate pyruvate-lyase (amino-accepting) (MNXR32743_i), EC 4.1.3.27
   H(+) + anthranilate + pyruvate + L-glutamate <=> chorismate(2-) + L-glutamine zwitterion  (intracellular)
   Genes: BN424_1766 or BN424_1767

22. 3-Dehydroquinate hydro-lyase (MNXR55233_i), EC 4.2.1.10
   H2O + 3-Dehydroshikimate <=> (-)-3-dehydroquinate  (intracellular)
   Genes: BN424_3053